AGORA2 Escherichia coli NE098: Sulfur metabolism
Organism: Escherichia coli NE098
12 reactions and 21 genes.

reaction | equation | compartment | EC | gene rule | PMID
S-Alkyl-L-cysteine S-oxide alkyl-sulfenate-lyase | S-Alkyl-L-cysteine S-oxide <=> 2-aminoacrylic acid + Alkyl sulfenate | cytosol | - | WP_001302355.1 or BC02_RS20535 | -
thiol-containing-reductant:hydroperoxide oxidoreductase | 2 Aryl thiol + Hydroperoxide <=> H2O + alcohol + Oxidized thiol-containing reductant (R-S-S-R) | cytosol | - | WP_000152320.1 or WP_001068682.1 | -
S-Methyl-3-phospho-1-thio-D-glycerate phosphohydrolase | H2O + S-Methyl-3-phospho-1-thio-D-glycerate <=> H+ + S-Methyl-1-thio-D-glycerate + phosphate | cytosol | - | BC02_RS22320 or WP_000032691.1 | -
Sulfoacetaldehyde acetyltransferase | phosphate + Sulfoacetaldehyde => Acetyl phosphate + H+ + Sulfite | cytosol | 2.3.3.15 | WP_001285914.1 or BC02_RS02735 | -
sulfite reductase (NADPH2) | 5 H+ + 3 NADPH + Sulfite => 3 H2O + Hydrogen sulfide + 3 NADP+ | cytosol | 1.8.1.2 | 1005486.3.3598_14.peg or 1005486.3.3599_15.peg | -
Thiosulfate thiol sulfurtransferase | 2 Reduced glutathione + thiosulfate(2-) <=> Oxidized glutathione + Hydrogen sulfide + Sulfite | cytosol | - | WP_000144581.1 | -
Thiosulfate Sulfurtransferase | hydrogen cyanide + thiosulfate(2-) <=> H+ + Sulfite + thiocyanate | cytosol | 2.8.1.1 | BC02_RS22530 | -
Sulfate adenyltransferase | ATP + GTP + H2O + sulfate => 5-adenylyl sulfate(2-) + GDP + phosphate + Diphosphate | cytosol | 2.7.7.4 | BC02_RS19070 and (WP_000372111.1 or BC02_RS19075) | -
Taurine dioxygenase | 2-Oxoglutarate + O2 + Taurine => Aminoacetaldehyde + CO2 + H+ + Sulfite + Succinate | cytosol | 1.14.11.17 | BC02_RS02915 | -
FMN-dependent monooxygenase taurine | Reduced FMN + O2 + Taurine => Aminoacetaldehyde + FMN + H2O + H+ + Sulfite | cytosol | - | WP_000055981.1 or BC02_RS06185 | -
AMP,sulfite:thioredoxin-disulfide oxidoreductase(adenosine-5-phosphosulfate-forming) | H2O + Phosphoadenosine phosphosulfate + Reduced thioredoxin => AMP + 2 H+ + phosphate + Sulfite + Oxidized thioredoxin | cytosol | 1.8.4.10 | unknown gene and BC02_RS19130 | -
Thioredoxin reductase (EC 1.8.1.9) | H+ + NADPH + Oxidized thioredoxin <=> NADP+ + Reduced thioredoxin | cytosol | 1.8.1.9 | BC02_RS05955 or WP_000537418.1 | -